One subsystem of SRR9220019.asm1 (Gibbons-Lab/2021_microbiome_course_data), a genome-scale metabolic model of an organism or community that the file does not name: 47 reactions and 19 genes.
The model file names no subsystems; reactions are grouped by the subsystem or pathway that their identifiers have in BiGG, VMH, KEGG or MetaCyc, so a group may be only a fragment of its pathway.

- AMP + Inorganic triphosphate <-> ADP + Diphosphate in the cytosol. Adenylate kinase (Inorganic triphosphate) (EC 2.7.4.3), encoded by k141_113_21.
- AMP + Inorganic triphosphate <-> ADP + Diphosphate in the cytosol. Adenylate kinase (Inorganic triphosphate), encoded by k141_113_21.
- 5-amino-1-(5-phospho-D-ribosyl)imidazole + ATP + Bicarbonate -> 5-amino-1-(5-phospho-D-ribosyl)imidazole-4-carboxylate + ADP + H+ + Phosphate in the cytosol. NCAIR synthetase and NCAIR mutase, encoded by k141_90_30 and k141_90_31.
- ATP + Pyridoxamine -> ADP + Pyridoxamine 5'-phosphate + H+ in the cytosol. ATP pyridoxal 5'-phosphotransferase, encoded by k141_95_151.
- ATP + CO2 + Ammonium -> ADP + Carbamoyl phosphate + 2 H+ in the cytosol. Carbamate kinase, encoded by k141_76_281.
- L-Aspartate + Carbamoyl phosphate -> N-Carbamoyl-L-aspartate + H+ + Phosphate in the cytosol. Aspartate carbamoyltransferase, encoded by k141_40_135.
- Cytidine + DTTP <-> CMP + DTDP + H+ in the cytosol. DTTP cytidine 5'-phosphotransferase, encoded by k141_95_182.
- ATP + Ammonium + UTP -> ADP + CTP + 2 H+ + Phosphate in the cytosol. CTP synthase  NH3 (EC 6.3.4.2), encoded by k141_76_386.
- ATP + Cytidine -> ADP + CMP + H+ in the cytosol. Cytidine kinase (ATP), encoded by k141_95_182.
- Cytidine + GTP -> CMP + GDP + H+ in the cytosol. Cytidine kinase (GTP), encoded by k141_95_182.
- Cytidine + DGTP <-> CMP + DGDP + H+ in the cytosol. Cytidylate kinase (dCMP,dGTP), encoded by k141_95_182.
- Cytidine + DATP -> CMP + DADP + H+ in the cytosol. DATP cytidine 5'-phosphotransferase, encoded by k141_95_182.
- DATP + Uridine -> DADP + UMP + H+ in the cytosol. DATP uridine 5'-phosphotransferase, encoded by k141_95_182.
- Cytidine + DCTP -> CMP + DCDP + H+ in the cytosol. DCTP cytidine 5'-phosphotransferase, encoded by k141_95_182.
- DGTP + Uridine -> DGDP + UMP + H+ in the cytosol. DGTP uridine 5'-phosphotransferase, encoded by k141_95_182.
- (S)-Dihydroorotate + Nicotinamide adenine dinucleotide -> H+ + Nicotinamide adenine dinucleotide - reduced + Orotate in the cytosol. Dihydoorotic acid dehydrogenase NAD, encoded by k141_19_70.
- ATP + Deoxyribose -> 2-Deoxy-D-ribose 5-phosphate + ADP + H+ in the cytosol. Deoxyribokinase, encoded by k141_62_4.
- DTTP + Uridine -> DTDP + UMP + H+ in the cytosol. DTTP uridine 5'-phosphotransferase, encoded by k141_95_182.
- Cytidine + DUTP -> CMP + DUDP + H+ in the cytosol. DUTP cytidine 5'-phosphotransferase, encoded by k141_95_182.
- DUTP + H2O -> DUMP + Diphosphate + H+ in the cytosol. DUTP diphosphatase, encoded by k141_80_48.
- DUMP + H2O -> Deoxyuridine + Phosphate in the cytosol. 5'-nucleotidase (dUMP), encoded by k141_77_75.
- Deoxyuridine + Phosphate <-> 2-Deoxy-D-ribose 1-phosphate + Uracil in the cytosol. Deoxyuridine phosphorylase, encoded by k141_84_4 or k141_84_6.
- Deoxyadenosine + Phosphate <-> 2-Deoxy-D-ribose 1-phosphate + Adenine in the cytosol. Purine-nucleoside phosphorylase (Deoxyadenosine), encoded by k141_84_6.
- Deoxyguanosine + Phosphate <-> 2-Deoxy-D-ribose 1-phosphate + Guanine in the cytosol. Purine-nucleoside phosphorylase (Deoxyguanosine), encoded by k141_84_6.
- Deoxyinosine + Phosphate <-> 2-Deoxy-D-ribose 1-phosphate + Hypoxanthine in the cytosol. Purine-nucleoside phosphorylase (Deoxyinosine), encoded by k141_84_6.
- Inosine + Phosphate <-> Hypoxanthine + Alpha-D-Ribose 1-phosphate in the cytosol. Purine-nucleoside phosphorylase (Inosine), encoded by k141_84_6.
- Adenosine + Phosphate <-> Adenine + Alpha-D-Ribose 1-phosphate in the cytosol. Purine-nucleoside phosphorylase (Adenosine), encoded by k141_84_6.
- Phosphate + Xanthosine <-> Alpha-D-Ribose 1-phosphate + Xanthine in the cytosol. Purine-nucleoside phosphorylase (Xanthosine), encoded by k141_84_6.
- Cytidine + Phosphate <-> Cytosine + Alpha-D-Ribose 1-phosphate in the cytosol. Pyrimidine-nucleoside phosphorylase (cytosine), encoded by k141_84_4.
- DUTP + Uridine -> DUDP + UMP + H+ in the cytosol. DUTP uridine 5'-phosphotransferase, encoded by k141_95_182.
- ATP + L-Glutamate + TRNA (Glu) -> AMP + L-Glutamyl-tRNA(Glu) + Diphosphate in the cytosol. Glutamyl-tRNA synthetase, encoded by k141_75_132.
- 5-Methylcytosine + H2O + H+ -> Ammonium + Thymine in the cytosol. 5-Methylcytosine aminohydrolase (EC 3.5.4.1), encoded by k141_100_53 or k141_29_335.
- DITP(4-) + H2O -> DIMP C10H12N4O7P + Diphosphate + H+ in the cytosol. Nucleoside triphosphate pyrophosphorylase (ditp), encoded by k141_76_195.
- H2O + XTP -> Diphosphate + Xanthosine 5'-phosphate + H+ in the cytosol. Nucleoside triphosphate pyrophosphorylase (xtp), encoded by k141_76_195.
- DGTP + H2O -> DGMP + Diphosphate + H+ in the cytosol. Nucleoside triphosphate pyrophosphorylase (dgtp), encoded by k141_76_195.
- GTP + H2O -> GMP + Diphosphate + H+ in the cytosol. Nucleoside triphosphate pyrophosphorylase (gtp), encoded by k141_76_195.
- H2O + UTP -> Diphosphate + UMP + H+ in the cytosol. Nucleoside triphosphate pyrophosphorylase (utp), encoded by k141_76_195.
- H2O + ITP -> IMP + Diphosphate + H+ in the cytosol. Nucleoside triphosphate pyrophosphorylase (itp), encoded by k141_76_195.
- Guanosine + Phosphate -> Guanine + Alpha-D-Ribose 1-phosphate in the cytosol. Purine-nucleoside phosphorylase (Guanosine), encoded by k141_84_6.
- Phosphate + Uridine -> Alpha-D-Ribose 1-phosphate + Uracil in the cytosol. Pyrimidine-nucleoside phosphorylase (uracil), encoded by k141_84_4.
- Cytidine + UTP -> CMP + UDP + H+ in the cytosol. UTP cytidine 5'-phosphotransferase, encoded by k141_95_182.
- DCTP + Uridine -> DCDP + UMP + H+ in the cytosol. DCTP uridine 5'-phosphotransferase, encoded by k141_95_182.
- Uridine + UTP -> UDP + UMP + H+ in the cytosol. UTP uridine 5'-phosphotransferase, encoded by k141_95_182.
- ATP + Uridine -> ADP + UMP + H+ in the cytosol. Uridine kinase (ATP:Uridine), encoded by k141_95_182.
- GTP + Uridine -> GDP + UMP + H+ in the cytosol. Uridine kinase (GTP:Uridine), encoded by k141_95_182.
- ITP + Uridine -> IDP + UMP + H+ in the cytosol. Uridine kinase (ITP:Uridine), encoded by k141_95_182.
- Cytidine + ITP -> CMP + IDP + H+ in the cytosol. ITP cytidine 5'-phosphotransferase, encoded by k141_49_43.

Subsystem: Nucleotide Metabolism